One subsystem of AGORA2 Acinetobacter baumannii ABNIH18, a genome-scale metabolic model of Acinetobacter baumannii ABNIH18, version 2.01: 10 reactions and 17 genes.

- L-Aspartate 4-semialdehyde + Pyruvate <=> 4-hydroxy-tetrahydrodipicolinate + H2O + H+ in the cytosol. 4-hydroxy-tetrahydrodipicolinate synthase, encoded by 1094482.3.1561.peg or 1094482.3.2021.peg or 1094482.3.213.peg.
- 4-hydroxy-tetrahydrodipicolinate + H+ + NADH <=> H2O + NAD+ + 2,3,4,5-Tetrahydrodipicolinate in the cytosol. 4-hydroxy-tetrahydrodipicolinate reductase, encoded by 1094482.3.1997.peg.
- H2O + Succinyl-CoA + 2,3,4,5-Tetrahydrodipicolinate => CoA + N-Succinyl-2-L-amino-6-oxoheptanedioate in the cytosol. tetrahydrodipicolinate succinylase (EC 2.3.1.117), encoded by 1094482.3.827.peg.
- 2-Oxoglutarate + N-Succinyl-LL-2,6-diaminoheptanedioate <=> L-glutamate + N-Succinyl-2-L-amino-6-oxoheptanedioate in the cytosol. succinyldiaminopimelate transaminase (EC 2.6.1.17), encoded by 1094482.3.2551_10.peg.
- 2-Oxoglutarate + N6-Acetyl-LL-2,6-diaminoheptanedioate <=> N Acetyl L 2 amino 6 oxopimelate + L-glutamate in the cytosol. Acetyl-L,L-diaminopimelate aminotransferase (EC 2.6.1.-), encoded by 1094482.3.1895.peg or 1094482.3.3582.peg or 1094482.3.3583.peg or 1094482.3.810.peg.
- H2O + N6-Acetyl-LL-2,6-diaminoheptanedioate <=> LL-2,6-Diaminoheptanedioate + Acetate in the cytosol. N-acetyl-L,L-diaminopimelate deacetylase (EC 3.5.1.47), encoded by 1094482.3.1802_17.peg.
- LL-2,6-Diaminoheptanedioate <=> meso-2,6-Diaminoheptanedioate in the cytosol. diaminopimelate epimerase (EC 5.1.1.7), encoded by ABNIH18_RS29510.
- meso-2,6-Diaminoheptanedioate + H+ => CO2 + L-lysine in the cytosol. diaminopimelate decarboxylase (EC 4.1.1.20), encoded by 1094482.3.1850_22.peg or 1094482.3.3462_22.peg or 1094482.3.937_21.peg.
- L-lysine <=> (3S)-3,6-Diaminohexanoate in the cytosol. Lysine 2,3-aminomutase (EC 5.4.3.2), encoded by ABNIH18_RS24350.
- H2O + N-Succinyl-LL-2,6-diaminoheptanedioate => LL-2,6-Diaminoheptanedioate + Succinate in the cytosol. succinyl-diaminopimelate desuccinylase (EC 3.5.1.18), encoded by 1094482.3.906.peg.

Genes: 1094482.3.1997.peg, 1094482.3.1561.peg, 1094482.3.2021.peg, 1094482.3.213.peg, 1094482.3.1895.peg, 1094482.3.3582.peg, 1094482.3.3583.peg, 1094482.3.810.peg, 1094482.3.1802_17.peg, 1094482.3.1850_22.peg, 1094482.3.3462_22.peg, 1094482.3.937_21.peg, ABNIH18_RS29510, ABNIH18_RS24350, 1094482.3.906.peg, 1094482.3.2551_10.peg, 1094482.3.827.peg

Subsystem: Lysine metabolism